Mannose Metabolism (SMP0402038)

Organism: Bacteroides plebeius
Category: Metabolite Pathway / Metabolic
Propagated by homology from SMP0000842

Description:
Escherichia coli can utilize D-mannose for its sole carbon and energy source. Alpha-D-mannose is introduced into the cytoplasm through a mannose PTS permease. A phosphotransferase system (PTS) takes up mannose producing D-mannose-6-phosphate which is then converted to D-fructose-6-phosphate via an isomerase. D-fructose-6-phosphate is an intermediate of glycolysis and can enter the pathways of metabolism. The first two enzymes in the pathway catalyze isomerizations that interconvert phosphorylated aldohexoses (β-D-glucose-6-phosphate, D-mannose-6-phosphate) and phosphorylated ketohexoses (D-fructose-6-phosphate). The reaction catalyzed by mannose-6-phosphate isomerase that produces D-mannose-6-phosphate is the first committed step in the biosynthesis of the activated mannose donor GDP-α-D-mannose. D-mannose-6-phosphate is then converted to GDP-D-mannose by the interaction of phosphomannomutase and mannose-1-phosphate guanylyltransferase. GDP-D-mannose produces GDP-L-fucose beginning with the dehydration to GDP-4-dehydro-6-deoxy-D-mannose. GDP-fucose is synthesized by a two step epimerase and reductase of GDP-4-dehydro-6-deoxy-D-mannose. L-fucose then enters the colanic acid building blocks biosynthesis pathway.